A KEGG organism pathway
Organism: Pseudomonas sp. NyZ201 (Prokaryotes > Bacteria > other Gammaproteobacteria > Pseudomonas)
The steps and any description are KEGG's general ones. This genome's genes are matched to them by orthology.
Only part of this genome's gene assignments is listed here.

[Reactions]
* Urea => CO2. Urea + H2O <=> CO2 + 2 Ammonia (R00131, EC 3.5.1.5). Catalysed by urease subunit alpha: ureC (ACPFMA_15245).
* Urea-1-carboxylate => CO2. Urea-1-carboxylate + H2O <=> 2 CO2 + 2 Ammonia (R00005, EC 3.5.1.54). Catalysed by allophanate hydrolase: atzF (ACPFMA_10495).
* Urea => HCO3-. Urea + 2 H2O <=> HCO3- + 2 Ammonia (R13420, EC 3.5.1.5). Catalysed by urease subunit alpha: ureC.

Name of this pathway: Atrazine degradation - Pseudomonas sp. NyZ201
KEGG pathway psny00791
Class: Metabolism > Xenobiotics biodegradation and metabolism
